Phenylalanine metabolism in Lactiplantibacillus plantarum
Subsystem of Lactobacillus plantarum strain CNW10 (Tjmoutinho/Lactobacillus), a genome-scale metabolic model of Lactiplantibacillus plantarum. It holds 3 reactions and 4 genes.
The model file names no subsystems; reactions are grouped by the subsystem or pathway that their identifiers have in BiGG, VMH, KEGG or MetaCyc, so a group may be only a fragment of its pathway.

reaction | equation | compartment | EC | gene rule | PMID
rxn01843_c: 2-phenylacetamide amidohydrolase | H2O + H+ + 2-Phenylacetamide <=> NH3 + PACT | cytosol | 3.5.1.4 | 1590_._202_._peg_._287 | -
rxn00171_c: acetaldehyde:NAD+ oxidoreductase (CoA-acetylating) | NAD + CoA + Acetaldehyde <=> NADH + Acetyl-CoA + H+ | cytosol | 1.2.1.10 | 1590_._202_._peg_._2120 or 1590_._202_._peg_._2993 | -
rxn00493_c: L-Phenylalanine:2-oxoglutarate aminotransferase | 2-Oxoglutarate + L-Phenylalanine <=> L-Glutamate + Phenylpyruvate | cytosol | 2.6.1.1, 2.6.1.5, 2.6.1.57 | 1590_._202_._peg_._2277 | -